One subsystem of EMBL GEMs Prevotella ruminicola 23 Bryant 23, a genome-scale metabolic model of Prevotella ruminicola 23 Bryant 23: 51 reactions and 28 genes.
The model file names no subsystems; reactions are grouped by the subsystem or pathway that their identifiers have in BiGG, VMH, KEGG or MetaCyc, so a group may be only a fragment of its pathway.

- H+ [extracellular space] + 2-Phosphoglycolate [extracellular space] <=> 2-Phosphoglycolate [cytosol] + H+ [cytosol]. 2 Phosphoglycolate transport inout via proton symport, no gene assigned.
- 4-Aminobenzoate [extracellular space] <=> 4-Aminobenzoate [cytosol]. 4 aminobenzoate extracellular to cytosol, no gene assigned.
- Adenosine [extracellular space] + H+ [extracellular space] => Adenosine [cytosol] + H+ [cytosol]. Adenosine transport in via proton symport, encoded by PRU_RS05550.
- L-Arabinose [extracellular space] + H+ [extracellular space] <=> L-Arabinose [cytosol] + H+ [cytosol]. L-arabinose transport via proton symport, encoded by PRU_RS08910.
- ATP [cytosol] + Calcium [cytosol] + H2O [cytosol] => ADP [cytosol] + H+ [cytosol] + Phosphate [cytosol] + Calcium [extracellular space]. Calcium efflux  via ABC system (EC 3.6.3, 3.6.3.8), encoded by PRU_RS10370.
- ATP [cytosol] + Cadmium [cytosol] + H2O [cytosol] => ADP [cytosol] + H+ [cytosol] + Phosphate [cytosol] + Cadmium [extracellular space]. Cadmium transport out via ABC system (EC 3.6.3.46), encoded by PRU_RS01290.
- ATP [cytosol] + H2O [cytosol] + Choline sulfate [extracellular space] => ADP [cytosol] + H+ [cytosol] + Phosphate [cytosol] + Choline sulfate [cytosol]. Choline sulfate transport in via ABC system, no gene assigned.
- H+ [extracellular space] + L-Citrulline [extracellular space] <=> L-Citrulline [cytosol] + H+ [cytosol]. Citrulline reversible transport via proton symport, no gene assigned.
- Cys-Gly [extracellular space] + H+ [extracellular space] => Cys-Gly [cytosol] + H+ [cytosol]. Cys Gly transport in via symport, no gene assigned.
- Cytidine [extracellular space] + H+ [extracellular space] => Cytidine [cytosol] + H+ [cytosol]. Cytidine transport in via proton symport, encoded by PRU_RS05550.
- D-Alanine [extracellular space] + H+ [extracellular space] <=> D-Alanine [cytosol] + H+ [cytosol]. D-alanine transport via proton symport, encoded by PRU_RS12380 or PRU_RS09610.
- Dodecanoate (n-C12:0) [periplasm] + H+ [periplasm] => Dodecanoate (n-C12:0) [cytosol] + H+ [cytosol]. Dodecanoate transport via proton symport, encoded by PRU_RS13780.
- H+ [extracellular space] + D-Serine [extracellular space] <=> H+ [cytosol] + D-Serine [cytosol]. D-serine transport via proton symport, encoded by PRU_RS09610.
- Ethanol [cytosol] + H+ [extracellular space] => H+ [cytosol] + Ethanol [extracellular space]. Ethanol transport out via proton antiport, no gene assigned.
- ATP [cytosol] + H2O [cytosol] + Fe2+ [extracellular space] => ADP [cytosol] + Fe2+ [cytosol] + H+ [cytosol] + Phosphate [cytosol]. Iron (II) transport via ABC system, encoded by feoB or era.
- ATP [cytosol] + H2O [cytosol] + 2 Citrate [extracellular space] + Fe3+ [extracellular space] => ADP [cytosol] + 2 Citrate [cytosol] + Fe3+ [cytosol] + H+ [cytosol] + Phosphate [cytosol]. Iron  III  dicitrate transport via ABC system, encoded by PRU_RS13100.
- H+ [extracellular space] + Folate [extracellular space] <=> H+ [cytosol] + Folate [cytosol]. Folate transport via proton simport, no gene assigned.
- D-Galactose [extracellular space] + H+ [extracellular space] => D-Galactose [cytosol] + H+ [cytosol]. D galactose transport in via proton symport, encoded by PRU_RS02145.
- Phosphoenolpyruvate [cytosol] + Galactitol [extracellular space] => Galactitol 1-phosphate [cytosol] + Pyruvate [cytosol]. Galactitol transport via PEP:Pyr PTS, no gene assigned.
- D-Galacturonate [extracellular space] + H+ [extracellular space] <=> D-Galacturonate [cytosol] + H+ [cytosol]. D-galacturonate transport via proton symport, reversible, encoded by PRU_RS06685.
- D-Gluconate [extracellular space] + H+ [extracellular space] <=> D-Gluconate [cytosol] + H+ [cytosol]. D-gluconate transport via proton symport, reversible, no gene assigned.
- D-Glucuronate [extracellular space] + H+ [extracellular space] <=> D-Glucuronate [cytosol] + H+ [cytosol]. D-glucuronate transport via proton symport, reversible, encoded by PRU_RS06685.
- ATP [cytosol] + H2O [cytosol] + Beta-1,3/1,4-glucan (Barley, n=6, Glc beta1->3,4 Glc) [extracellular space] => ADP [cytosol] + H+ [cytosol] + Phosphate [cytosol] + Beta-1,3/1,4-glucan (Barley, n=6, Glc beta1->3,4 Glc) [cytosol]. Glucan transport via ATP transporter, no gene assigned.
- ATP [cytosol] + H2O [cytosol] + Beta-1,3/1,4-glucan (Barley, n=4, Glc beta1->3,4 Glc) [extracellular space] => ADP [cytosol] + H+ [cytosol] + Phosphate [cytosol] + Beta-1,3/1,4-glucan (Barley, n=4, Glc beta1->3,4 Glc) [cytosol]. Glucan transport via ATP transporter, no gene assigned.
- H+ [extracellular space] + Hexadecanoate (n-C16:0) [extracellular space] => H+ [cytosol] + Hexadecanoate (n-C16:0) [cytosol]. Hexadecanoate transport via proton symport, no gene assigned.
- H+ [periplasm] + Hexadecanoate (n-C16:0) [periplasm] => H+ [cytosol] + Hexadecanoate (n-C16:0) [cytosol]. Hexadecanoate transport via proton symport, encoded by WP_041386623.1.
- H+ [extracellular space] + Inosine [extracellular space] => H+ [cytosol] + Inosine [cytosol]. Inosine transport in via proton symport, encoded by PRU_RS05550.
- H+ [extracellular space] + Myo-Inositol [extracellular space] <=> H+ [cytosol] + Myo-Inositol [cytosol]. Inositol transport in via proton symport, encoded by PRU_RS07580.
- L-Leucine [periplasm] + Sodium [periplasm] <=> L-Leucine [cytosol] + Sodium [cytosol]. L-leucine transport in via sodium symport, no gene assigned.
- ATP [cytosol] + H2O [cytosol] + Laminaribiose [extracellular space] => ADP [cytosol] + H+ [cytosol] + Phosphate [cytosol] + Laminaribiose [cytosol]. Laminoribiose transport via ABC-transporter, no gene assigned.
- L-Lactate [cytosol] + Sodium [cytosol] + 2 H+ [extracellular space] + L-Malate [extracellular space] => 2 H+ [cytosol] + L-Malate [cytosol] + L-Lactate [extracellular space] + Sodium [extracellular space]. Malate HNa lactate antiporter, encoded by PRU_RS07490.
- ATP [cytosol] + H2O [cytosol] + Maltose [extracellular space] => ADP [cytosol] + H+ [cytosol] + Maltose [cytosol] + Phosphate [cytosol]. Maltose transport via ABC system (EC 3.6.3.19), no gene assigned.
- ATP [cytosol] + H2O [cytosol] + Maltotriose [extracellular space] => ADP [cytosol] + H+ [cytosol] + Maltotriose [cytosol] + Phosphate [cytosol]. Maltotriose transport via ABC system (EC 3.6.3), no gene assigned.
- H+ [extracellular space] + D-Mannose 1-phosphate [extracellular space] <=> H+ [cytosol] + D-Mannose 1-phosphate [cytosol]. MAN1P transport inout via proton symport, no gene assigned.
- ATP [cytosol] + H2O [cytosol] + Mannotetraose [extracellular space] => ADP [cytosol] + H+ [cytosol] + Phosphate [cytosol] + Mannotetraose [cytosol]. Mannotetraose transport via ABC transporter, no gene assigned.
- ATP [cytosol] + H2O [cytosol] + Magnesium [extracellular space] => ADP [cytosol] + H+ [cytosol] + Magnesium [cytosol] + Phosphate [cytosol]. Magnesium transport via ABC system (EC 3.6.3.2), encoded by PRU_RS08045.
- H+ [periplasm] + Ammonium [periplasm] => H+ [cytosol] + Ammonium [cytosol]. Ammonia ireversible transport (periplasm), encoded by PRU_RS10210.
- ATP [cytosol] + H2O [cytosol] + Nickel [extracellular space] => ADP [cytosol] + H+ [cytosol] + Nickel [cytosol] + Phosphate [cytosol]. Nickel transport via ABC system (EC 3.6.3.24), no gene assigned.
- H+ [periplasm] + Octadecanoate (n-C18:0) [periplasm] => H+ [cytosol] + Octadecanoate (n-C18:0) [cytosol]. Octadecanoate transport via proton symport, no gene assigned.
- 3 Sodium [extracellular space] + Phosphate [extracellular space] => 3 Sodium [cytosol] + Phosphate [cytosol]. Phosphate transport in/out via three Na+ symporter, encoded by PRU_RS12780.
- H2O [cytosol] + Sodium [cytosol] + Diphosphate [cytosol] => H+ [cytosol] + 2 Phosphate [cytosol] + Sodium [extracellular space]. Inorganic diphosphatase (sodium translocation), encoded by WP_013065626.1.
- H+ [extracellular space] + Raffinose [extracellular space] => H+ [cytosol] + Raffinose [cytosol]. Raffinose transport in via proton symport, no gene assigned.
- 3 H+ [cytosol] + NAD+ [cytosol] + Ferredoxin (reduced form 4:2) [cytosol] => NADH [cytosol] + 2 H+ [extracellular space] + Ferredoxin (oxidized form 4:2) [cytosol]. Ferredoxin:NAD oxidoreductase ( 2 protons traslocation), encoded by rsxE and PRU_RS04095 and PRU_RS04105 and rsxA and rsxC and PRU_RS04110.
- H+ [extracellular space] + Sulfate [extracellular space] => H+ [cytosol] + Sulfate [cytosol]. Sulfate transport in via proton symport, encoded by PRU_RS02325 or PRU_RS08565.
- H+ [extracellular space] + Thymidine [extracellular space] => H+ [cytosol] + Thymidine [cytosol]. Thymidine transport in via proton symport, encoded by PRU_RS05550.
- Phosphoenolpyruvate [cytosol] + Trehalose [extracellular space] => Pyruvate [cytosol] + Alpha,alpha'-Trehalose 6-phosphate [cytosol]. Trehalose transport via PEP:Pyr PTS (EC 2.7.1.69), no gene assigned.
- H+ [periplasm] + Tetradecanoate (n-C14:0) [periplasm] => H+ [cytosol] + Tetradecanoate (n-C14:0) [cytosol]. Tetradecanoate transport via proton symport, encoded by PRU_RS13780.
- ATP [cytosol] + H2O [cytosol] + Xylotriose [extracellular space] => ADP [cytosol] + H+ [cytosol] + Phosphate [cytosol] + Xylotriose [cytosol]. Xylotriose ABC transport, no gene assigned.
- ATP [cytosol] + H2O [cytosol] + Xylan (4 backbone units, 1 glcur side chain) [extracellular space] => ADP [cytosol] + H+ [cytosol] + Phosphate [cytosol] + Xylan (4 backbone units, 1 glcur side chain) [cytosol]. Oligo-xylan ABC transport, no gene assigned.
- ATP [cytosol] + H2O [cytosol] + Xylobiose [extracellular space] => ADP [cytosol] + H+ [cytosol] + Phosphate [cytosol] + Xylobiose [cytosol]. Xylobiose ABC transport, no gene assigned.
- H+ [extracellular space] + D-Xylose [extracellular space] => H+ [cytosol] + D-Xylose [cytosol]. D-xylose transport in via proton symport, encoded by xylE.

Genes: PRU_RS05550, PRU_RS08910, PRU_RS10370, PRU_RS01290, PRU_RS12380, PRU_RS09610, PRU_RS13780, feoB, era, PRU_RS13100, PRU_RS02145, PRU_RS06685, WP_041386623.1, PRU_RS07580, PRU_RS07490, PRU_RS08045, PRU_RS10210, PRU_RS12780, WP_013065626.1, rsxE, PRU_RS04095, PRU_RS04105, rsxA, rsxC, PRU_RS04110, PRU_RS02325, PRU_RS08565, xylE

Subsystem: Transport